Pathway: Biosynthesis of various plant secondary metabolites - Listeria monocytogenes SLCC7179 (serotype 3a)
KEGG pathway lmos00999
Organism: Listeria monocytogenes SLCC7179 (serotype 3a) (Prokaryotes > Bacteria > Bacilli > Listeria)
Genes are placed on KEGG's reference pathway by orthology. The organism may not use every step.
Class: Metabolism > Biosynthesis of other secondary metabolites

Reactions
* L-Methionine => S-Adenosyl-L-methionine. Orthophosphate + Diphosphate + S-Adenosyl-L-methionine <=> ATP + L-Methionine + H2O (R00177, EC 2.5.1.6). Catalysed by S-adenosylmethionine synthetase: metK (LMOSLCC7179_1637).
* cis-beta-D-Glucosyl-2-hydroxycinnamate => cis-2-Hydroxycinnamate. cis-beta-D-Glucosyl-2-hydroxycinnamate + H2O <=> cis-2-Hydroxycinnamate + D-Glucose (R04998, EC 3.2.1.21). Catalysed by beta-glucosidase: bglX-1 (LMOSLCC7179_1701), bglX-2 (LMOSLCC7179_2752); beta-glucosidase: LMOSLCC7179_0359.
* 3-Dehydroshikimate => 3,5-Dehydroshikimate. 3-Dehydroshikimate + NADP+ <=> 3,5-Dehydroshikimate + NADPH + H+ (R12885, EC 1.1.1.25). Catalysed by shikimate dehydrogenase: aroE-2 (LMOSLCC7179_1463).
